Biosynthesis of unsaturated fatty acids in Firmicutes bacterium CAG:212 / [Clostridium] sp. 2789STDY5834871 (metagenomic species pangenome msp_0581)
Subsystem of Gut microbiome atlas model msp_0581, a genome-scale metabolic model of Firmicutes bacterium CAG:212 / [Clostridium] sp. 2789STDY5834871 (metagenomic species pangenome msp_0581). It holds 6 reactions.
The model file names no subsystems; reactions are grouped by the subsystem or pathway that their identifiers have in BiGG, VMH, KEGG or MetaCyc, so a group may be only a fragment of its pathway.

- NADPH + H+ + 3-Oxostearoyl-CoA → NADP + 3-Hydroxystearoyl-CoA in the cytosol. rxn07573 (EC 1.1.1.-), no gene assigned.
- H2O + strcoa → CoA + H+ + ocdca in the cytosol. fatty-acid-CoA thioesterase (octadecanoate) (EC 3.1.2.2), no gene assigned.
- H2O + Oleoyl-CoA → CoA + H+ + Oleate in the cytosol. Oleoyl-CoA hydrolase (EC 3.1.2.2), no gene assigned.
- H2O + Linoleoyl-CoA → CoA + H+ + Linoleate in the cytosol. Linoleoyl-CoA hydrolase (EC 3.1.2.2), no gene assigned.
- H2O + alpha-Linolenoyl-CoA → CoA + H+ + Linolenate in the cytosol. rxn11713 (EC 3.1.2.2), no gene assigned.
- H2O + gamma-Linolenoyl-CoA → CoA + H+ + Gamolenic acid in the cytosol. rxn11716 (EC 3.1.2.2), no gene assigned.